De Novo Triacylglycerol Biosynthesis TG(14:0/24:0/22:0) (SMP0016361, PW017236)

Organism: Homo sapiens
Category: Metabolite Pathway / Metabolic

Description
A triglyceride (TG, triacylglycerol, TAG, or triacylglyceride) is an ester derived from glycerol and three fatty acids. Triglycerides are the main constituents of body fat in humans and other animals, as well as vegetable fat. They are also present in the blood to enable the bidirectional transference of adipose fat and blood glucose from the liver, and are a major component of human skin oils. (Wikipedia) De novo biosynthesis of triglycerides is also known as the phosphatidic acid pathway, and it is mainly associated with the liver and adipose tissue. All membrane-localized enzymes are coloured dark green in the image. First, dihydroxyacetone phosphate (or glycerone phosphate) from glycolysis is used by the cytosolic enzyme glycerol-3-phosphate dehydrogenase [NAD(+)] to synthesize sn-glycerol 3-phosphate. Second, the mitochondrial outer membrane enzyme glycerol-3-phosphate acyltransferase esterifies an acyl-group to the sn-1 position of sn-glycerol 3-phosphate to form 1-acyl-sn-glycerol 3-phosphate (lysophosphatidic acid or LPA). The next three steps are localized to the endoplasmic reticulum membrane. The enzyme 1-acyl-sn-glycerol-3-phosphate acyltransferase converts LPA into phosphatidic acid (1,2-diacyl-sn-glycerol 3-phosphate) by esterifying an acyl-group to the sn-2 position of the glycerol backbone. Next, magnesium-dependent phosphatidate phosphatase catalyzes the conversion of phosphatidic acid into diacylglycerol. Last, the enzyme diacylglycerol O-acyltransferase synthesizes triacylglycerol from diacylglycerol and a fatty acyl-CoA.

Proteins
Glycerol-3-phosphate acyltransferase 1, mitochondrial (GPAM, Q9HCL2); Glycerol-3-phosphate dehydrogenase [NAD(+)], cytoplasmic (GPD1, P21695); 1-acyl-sn-glycerol-3-phosphate acyltransferase alpha (AGPAT1, Q99943); Diacylglycerol O-acyltransferase 1 (DGAT1, O75907); Phosphatidate phosphatase LPIN1 (LPIN1, Q14693)

Metabolites
Coenzyme A; DG(14:0/24:0/0:0); Dihydroxyacetone phosphate; Docosanoyl-CoA; Glycerol 3-phosphate; Hydrogen Ion; LPA(14:0/0:0); NAD; NADH; PA(14:0/24:0); Phosphate; TG(14:0/24:0/22:0); Tetracosanoyl-CoA; Tetradecanoyl-CoA; Water

Reactions and transport
1. NADH + Dihydroxyacetone phosphate + Hydrogen Ion => NAD + Glycerol 3-phosphate; enzyme: Glycerol-3-phosphate dehydrogenase [NAD(+)], cytoplasmic (GPD1)
2. Tetradecanoyl-CoA + Glycerol 3-phosphate => Coenzyme A + LPA(14:0/0:0); enzyme: Glycerol-3-phosphate acyltransferase 1, mitochondrial (GPAM)
3. Tetracosanoyl-CoA + LPA(14:0/0:0) => Coenzyme A + PA(14:0/24:0); enzyme: 1-acyl-sn-glycerol-3-phosphate acyltransferase alpha (AGPAT1)
4. Water + PA(14:0/24:0) => DG(14:0/24:0/0:0) + Phosphate; enzyme: Phosphatidate phosphatase LPIN1 (LPIN1)
5. DG(14:0/24:0/0:0) + Docosanoyl-CoA => Coenzyme A + TG(14:0/24:0/22:0); enzyme: Diacylglycerol O-acyltransferase 1 (DGAT1)

Linked pathways
Glycolysis via Dihydroxyacetone phosphate

References
PMID 18238778, PMID 21873652, PMID 16214399, PMID 8944226, PMID 24549054, PMID 7772607, PMID 14702039, PMID 17974005